Cardiolipin Biosynthesis CL(15:0/19:0/a-25:0/a-25:0) (SMP0662606)

Organism: Rattus norvegicus
Category: Metabolite Pathway / Metabolic
Propagated by homology from SMP0222090

Description
Cardiolipin (CL) is an important component of the inner mitochondrial membrane where it constitutes about 20% of the total lipid composition. It is essential for the optimal function of numerous enzymes that are involved in mitochondrial energy metabolism (Wikipedia). Cardiolipin biosynthesis occurs mainly in the mitochondria, but there also exists an alternative synthesis route for CDP-diacylglycerol that takes place in the endoplasmic reticulum. This second route may supplement this pathway. All membrane-localized enzymes are coloured dark green in the image. First, dihydroxyacetone phosphate (or glycerone phosphate) from glycolysis is used by the cytosolic enzyme glycerol-3-phosphate dehydrogenase [NAD(+)] to synthesize sn-glycerol 3-phosphate. Second, the mitochondrial outer membrane enzyme glycerol-3-phosphate acyltransferase esterifies an acyl-group to the sn-1 position of sn-glycerol 3-phosphate to form 1-acyl-sn-glycerol 3-phosphate (lysophosphatidic acid or LPA). Third, the enzyme 1-acyl-sn-glycerol-3-phosphate acyltransferase converts LPA into phosphatidic acid (PA or 1,2-diacyl-sn-glycerol 3-phosphate) by esterifying an acyl-group to the sn-2 position of the glycerol backbone. PA is then transferred to the inner mitochondrial membrane to continue cardiolipin synthesis. Fourth, magnesium-dependent phosphatidate cytidylyltransferase catalyzes the conversion of PA into CDP-diacylglycerol. Fifth, CDP-diacylglycerol--glycerol-3-phosphate 3-phosphatidyltransferase synthesizes phosphatidylglycerophosphate (PGP). Sixth, phosphatidylglycerophosphatase and protein-tyrosine phosphatase dephosphorylates PGP to form phosphatidylglycerol (PG). Last, cardiolipin synthase catalyzes the synthesis of cardiolipin by transferring a phosphatidyl group from a second CDP-diacylglycerol to PG. It requires a divalent metal cation cofactor.

References
PMID 15057822, PMID 22673903, PMID 15489334, PMID 15632090